Lipopolysaccharide biosynthesis in Acinetobacter baumannii strain 470.771
Subsystem of iCN718 strain model 470.771, a genome-scale metabolic model of Acinetobacter baumannii strain 470.771. It holds 13 reactions and 13 genes.

1. Arabinose-5-phosphate isomerase, EC 5.3.1.13
   D-Ribulose 5-phosphate ⇌ D-Arabinose 5-phosphate  (cytosol)
   Genes: ABAYE2492

2. 3-deoxy -D-manno-octulosonic -acid 8-phosphate synthase, EC 2.5.1.55
   D-Arabinose 5-phosphate + H2O + Phosphoenolpyruvate → 3-Deoxy-D-manno-octulosonate 8-phosphate + Phosphate  (cytosol)
   Genes: ABAYE1668

3. 3-deoxy-manno-octulosonate-8-phosphatase, EC 3.1.3.45
   H2O + 3-Deoxy-D-manno-octulosonate 8-phosphate → 3-Deoxy-D-manno-2-octulosonate + Phosphate  (cytosol)
   Genes: ABAYE2491

4. 3-deoxy-manno-octulosonate cytidylyltransferase, EC 2.7.7.38
   CTP C9H12N3O14P3 + 3-Deoxy-D-manno-2-octulosonate → CMP-3-deoxy-D-manno-octulosonate + Diphosphate  (cytosol)
   Genes: ABAYE2076

5. 3-deoxy-D-manno-octulosonic acid transferase, EC 2.4.99.12
   CMP-3-deoxy-D-manno-octulosonate + 2,3,2'3'-Tetrakis(beta-hydroxymyristoyl)-D-glucosaminyl-1,6-beta-D-glucosamine 1,4'-bisphosphate → CMP C9H12N3O8P + H+ + KDO-lipid IV(A)  (cytosol)
   Genes: ABAYE0175

6. 3-deoxy-D-manno-octulosonic acid transferase, EC 2.4.99.13
   CMP-3-deoxy-D-manno-octulosonate + KDO-lipid IV(A) → CMP C9H12N3O8P + H+ + KDO(2)-lipid IV(A)  (cytosol)
   Genes: ABAYE0175

7. UNGSA1
   Tetradecanoyl-ACP + UDP-N-acetyl-D-glucosamine → Acyl carrier protein + UDP-3-O-(3-hydroxytetradecanoyl)-N-acetylglucosamine  (cytosol)
   Genes: ABAYE1587

8. UDP-3-O-acetylglucosamine deacetylase, EC 3.5.1.108
   H2O + UDP-3-O-(3-hydroxytetradecanoyl)-N-acetylglucosamine → Acetate + UDP-3-O-(3-hydroxytetradecanoyl)-D-glucosamine  (cytosol)
   Genes: ABAYE0154

9. UNGSA2
   Tetradecanoyl-ACP + UDP-3-O-(3-hydroxytetradecanoyl)-D-glucosamine → Acyl carrier protein + H+ + UDP-2,3-bis(3-hydroxytetradecanoyl)glucosamine  (cytosol)
   Genes: ABAYE1585

10. Lipid A disaccaride synthase, EC 2.4.1.182
   2,3-Bis(3-hydroxytetradecanoyl)-beta-D-glucosaminyl 1-phosphate + UDP-2,3-bis(3-hydroxytetradecanoyl)glucosamine → H+ + Lipid A Disaccharide + UDP C9H11N2O12P2  (cytosol)
   Genes: ABAYE1983

11. Tetraacyldisaccharide 4'kinase, EC 2.7.1.130
   ATP C10H12N5O13P3 + Lipid A Disaccharide → ADP C10H12N5O10P2 + H+ + 2,3,2'3'-Tetrakis(beta-hydroxymyristoyl)-D-glucosaminyl-1,6-beta-D-glucosamine 1,4'-bisphosphate  (cytosol)
   Genes: ABAYE2077

12. UDDH23
   H2O + UDP-2,3-bis(3-hydroxytetradecanoyl)glucosamine → H+ + 2,3-Bis(3-hydroxytetradecanoyl)-beta-D-glucosaminyl 1-phosphate + UMP C9H11N2O9P  (cytosol)
   Genes: ABAYE1453

13. LAULKD
   KDO2-(lauroyl)-lipid4 + Tetradecanoyl-ACP → Acyl carrier protein + KDO(2)-lipid IV(A)  (cytosol)
   Genes: ABAYE0885 or ABAYE3343

Genes: ABAYE0154, ABAYE1983, ABAYE2077, ABAYE0175, ABAYE2492, ABAYE1668, ABAYE2491, ABAYE2076, ABAYE1453, ABAYE1587, ABAYE1585, ABAYE0885, ABAYE3343